A KEGG organism pathway
Organism: Sodalis glossinidius (Prokaryotes > Bacteria > Enterobacteria > Sodalis)
The steps and any description are KEGG's general ones. This genome's genes are matched to them by orthology.

Reaction sequence 1:
Step 1: Pyruvate => (S)-2-Acetolactate. (S)-2-Acetolactate + CO2 <=> 2 Pyruvate (R00226, EC 2.2.1.6). Catalysed by acetolactate synthase I/II/III large subunit: SG2397; acetolactate synthase II small subunit: ilvM (SG2396).
Step 2: (S)-2-Acetolactate <=> 3-Hydroxy-3-methyl-2-oxobutanoic acid (R05071, EC 1.1.1.86). Catalysed by ketol-acid reductoisomerase: ketol-acid reductoisomerase (SG2391).
Step 3: 3-Hydroxy-3-methyl-2-oxobutanoic acid => (R)-2,3-Dihydroxy-3-methylbutanoate. (R)-2,3-Dihydroxy-3-methylbutanoate + NADP+ <=> 3-Hydroxy-3-methyl-2-oxobutanoic acid + NADPH + H+ (R04440, EC 1.1.1.86). Catalysed by ketol-acid reductoisomerase: ketol-acid reductoisomerase.
  Alternative to steps 2-3: (S)-2-Acetolactate => (R)-2,3-Dihydroxy-3-methylbutanoate. (R)-2,3-Dihydroxy-3-methylbutanoate + NADP+ <=> (S)-2-Acetolactate + NADPH + H+ (R04439, EC 1.1.1.86). Catalysed by ketol-acid reductoisomerase: ketol-acid reductoisomerase.
Step 4: (R)-2,3-Dihydroxy-3-methylbutanoate => 3-Methyl-2-oxobutanoic acid. (R)-2,3-Dihydroxy-3-methylbutanoate <=> 3-Methyl-2-oxobutanoic acid + H2O (R04441, EC 4.2.1.9). Catalysed by dihydroxy-acid dehydratase: dihydroxy-acid dehydratase (SG2394).
Step 5: 3-Methyl-2-oxobutanoic acid <=> L-Valine. L-Valine + 2-Oxoglutarate <=> 3-Methyl-2-oxobutanoic acid + L-Glutamate (R01214, EC 2.6.1.42). Catalysed by branched-chain amino acid aminotransferase: SG2395.
Step 6: New starting compound: 2-Oxobutanoate => (S)-2-Aceto-2-hydroxybutanoate. Pyruvate + 2-Oxobutanoate <=> (S)-2-Aceto-2-hydroxybutanoate + CO2 (R08648, EC 2.2.1.6). Catalysed by acetolactate synthase I/II/III large subunit: SG2397; acetolactate synthase II small subunit: ilvM.
Step 7: (S)-2-Aceto-2-hydroxybutanoate <=> (R)-3-Hydroxy-3-methyl-2-oxopentanoate (R05069, EC 1.1.1.86). Catalysed by ketol-acid reductoisomerase: ketol-acid reductoisomerase.
Step 8: (R)-3-Hydroxy-3-methyl-2-oxopentanoate => (R)-2,3-Dihydroxy-3-methylpentanoate. (R)-2,3-Dihydroxy-3-methylpentanoate + NADP+ <=> (R)-3-Hydroxy-3-methyl-2-oxopentanoate + NADPH + H+ (R05068, EC 1.1.1.86). Catalysed by ketol-acid reductoisomerase: ketol-acid reductoisomerase.
Step 9: (R)-2,3-Dihydroxy-3-methylpentanoate => (S)-3-Methyl-2-oxopentanoic acid. (R)-2,3-Dihydroxy-3-methylpentanoate <=> (S)-3-Methyl-2-oxopentanoic acid + H2O (R05070, EC 4.2.1.9). Catalysed by dihydroxy-acid dehydratase: dihydroxy-acid dehydratase.
Step 10: (S)-3-Methyl-2-oxopentanoic acid <=> L-Isoleucine. L-Isoleucine + 2-Oxoglutarate <=> (S)-3-Methyl-2-oxopentanoic acid + L-Glutamate (R02199, EC 2.6.1.42). Catalysed by branched-chain amino acid aminotransferase: SG2395.

Reaction sequence 2 (genes listed for only part of it):
Step 1: L-Aspartate => 4-Phospho-L-aspartate. ATP + L-Aspartate <=> ADP + 4-Phospho-L-aspartate (R00480, EC 2.7.2.4). Catalysed by aspartate kinase: SG2147; bifunctional aspartokinase / homoserine dehydrogenase 1: SG0404.
Step 2: 4-Phospho-L-aspartate => L-Aspartate 4-semialdehyde. L-Aspartate 4-semialdehyde + Orthophosphate + NADP+ <=> 4-Phospho-L-aspartate + NADPH + H+ (R02291, EC 1.2.1.11). Catalysed by aspartate-semialdehyde dehydrogenase: SG2330.
Step 3: L-Aspartate 4-semialdehyde => L-Homoserine. L-Homoserine + NAD+ <=> L-Aspartate 4-semialdehyde + NADH + H+ (R01773, EC 1.1.1.3). Catalysed by bifunctional aspartokinase / homoserine dehydrogenase 1: SG0404. Alternatively: L-Homoserine + NADP+ <=> L-Aspartate 4-semialdehyde + NADPH + H+ (R01775, EC 1.1.1.3). Catalysed by bifunctional aspartokinase / homoserine dehydrogenase 1: SG0404.
Step 4: L-Homoserine => O-Succinyl-L-homoserine. Succinyl-CoA + L-Homoserine <=> CoA + O-Succinyl-L-homoserine (R01777, EC 2.3.1.46). Catalysed by homoserine O-succinyltransferase/O-acetyltransferase: SG2152.
Step 5: O-Succinyl-L-homoserine => L-Cystathionine. O-Succinyl-L-homoserine + L-Cysteine <=> L-Cystathionine + Succinate (R03260, EC 2.5.1.48). Catalysed by cystathionine gamma-synthase: SG2163.
Step 6: From the product of step 3: L-Homoserine => O-Phospho-L-homoserine. ATP + L-Homoserine <=> ADP + O-Phospho-L-homoserine (R01771, EC 2.7.1.39). Catalysed by homoserine kinase: SG0405.
Step 7: O-Phospho-L-homoserine => L-Cystathionine. Reaction R13363. No gene is listed for this step.
Step 8: L-Cystathionine => L-Homocysteine. L-Cystathionine + H2O <=> L-Homocysteine + Ammonia + Pyruvate (R01286, EC 4.4.1.13). Catalysed by cysteine-S-conjugate beta-lyase: SG0280; cysteine-S-conjugate beta-lyase: SG1250.
Step 9: L-Homocysteine => L-Methionine. 5-Methyltetrahydropteroyltri-L-glutamate + L-Homocysteine <=> Tetrahydropteroyltri-L-glutamate + L-Methionine (R04405, EC 2.1.1.14). Catalysed by 5-methyltetrahydropteroyltriglutamate--homocysteine methyltransferase: SG0092.

Reaction sequence 3:
Step 1: 5-Phospho-alpha-D-ribose 1-diphosphate => 1-(5-Phospho-D-ribosyl)-ATP. 1-(5-Phospho-D-ribosyl)-ATP + Diphosphate <=> ATP + 5-Phospho-alpha-D-ribose 1-diphosphate (R01071, EC 2.4.2.17). Catalysed by ATP phosphoribosyltransferase: SG1130.
Step 2: 1-(5-Phospho-D-ribosyl)-ATP => Phosphoribosyl-AMP. 1-(5-Phospho-D-ribosyl)-ATP + H2O <=> Phosphoribosyl-AMP + Diphosphate (R04035, EC 3.6.1.31). Catalysed by phosphoribosyl-AMP cyclohydrolase / phosphoribosyl-ATP pyrophosphohydrolase: SG1123.
Step 3: Phosphoribosyl-AMP => 5-(5-Phospho-D-ribosylaminoformimino)-1-(5-phosphoribosyl)-imidazole-4-carboxamide. Phosphoribosyl-AMP + H2O <=> 5-(5-Phospho-D-ribosylaminoformimino)-1-(5-phosphoribosyl)-imidazole-4-carboxamide (R04037, EC 3.5.4.19). Catalysed by phosphoribosyl-AMP cyclohydrolase / phosphoribosyl-ATP pyrophosphohydrolase: SG1123.
Step 4: 5-(5-Phospho-D-ribosylaminoformimino)-1-(5-phosphoribosyl)-imidazole-4-carboxamide <=> N-(5'-Phospho-D-1'-ribulosylformimino)-5-amino-1-(5''-phospho-D-ribosyl)-4-imidazolecarboxamide (R04640, EC 5.3.1.16). Catalysed by phosphoribosylformimino-5-aminoimidazole carboxamide ribotide isomerase: SG1125.
Step 5: N-(5'-Phospho-D-1'-ribulosylformimino)-5-amino-1-(5''-phospho-D-ribosyl)-4-imidazolecarboxamide => D-erythro-1-(Imidazol-4-yl)glycerol 3-phosphate. N-(5'-Phospho-D-1'-ribulosylformimino)-5-amino-1-(5''-phospho-D-ribosyl)-4-imidazolecarboxamide + L-Glutamine <=> D-erythro-1-(Imidazol-4-yl)glycerol 3-phosphate + 1-(5'-Phosphoribosyl)-5-amino-4-imidazolecarboxamide + L-Glutamate (R04558, EC 4.3.2.10). Catalysed by imidazole glycerol-phosphate synthase subunit HisF: SG1124; imidazole glycerol-phosphate synthase subunit HisH: SG1126.
Step 6: D-erythro-1-(Imidazol-4-yl)glycerol 3-phosphate => 3-(Imidazol-4-yl)-2-oxopropyl phosphate. D-erythro-1-(Imidazol-4-yl)glycerol 3-phosphate <=> 3-(Imidazol-4-yl)-2-oxopropyl phosphate + H2O (R03457, EC 4.2.1.19). Catalysed by imidazoleglycerol-phosphate dehydratase / histidinol-phosphatase: SG1127.
Step 7: 3-(Imidazol-4-yl)-2-oxopropyl phosphate => L-Histidinol phosphate. L-Histidinol phosphate + 2-Oxoglutarate <=> 3-(Imidazol-4-yl)-2-oxopropyl phosphate + L-Glutamate (R03243, EC 2.6.1.9). Catalysed by histidinol-phosphate aminotransferase: SG1128.
Step 8: L-Histidinol phosphate => L-Histidinol. L-Histidinol phosphate + H2O <=> L-Histidinol + Orthophosphate (R03013, EC 3.1.3.15). Catalysed by imidazoleglycerol-phosphate dehydratase / histidinol-phosphatase: SG1127.
Step 9: L-Histidinol => L-Histidinal. L-Histidinol + NAD+ <=> L-Histidinal + NADH + H+ (R03012, EC 1.1.1.23). Catalysed by histidinol dehydrogenase: SG1129.
Step 10: L-Histidinal => L-Histidine. L-Histidinal + H2O + NAD+ <=> L-Histidine + NADH + H+ (R01163, EC 1.1.1.23). Catalysed by histidinol dehydrogenase: SG1129.

Reaction sequence 4:
Step 1: Phosphoenolpyruvate + D-Erythrose 4-phosphate => 2-Dehydro-3-deoxy-D-arabino-heptonate 7-phosphate. Phosphoenolpyruvate + D-Erythrose 4-phosphate + H2O <=> 2-Dehydro-3-deoxy-D-arabino-heptonate 7-phosphate + Orthophosphate (R01826, EC 2.5.1.54). Catalysed by 3-deoxy-7-phosphoheptulonate synthase: SG0578, SG0893, SG1427.
Step 2: 2-Dehydro-3-deoxy-D-arabino-heptonate 7-phosphate => 3-Dehydroquinate. 2-Dehydro-3-deoxy-D-arabino-heptonate 7-phosphate <=> 3-Dehydroquinate + Orthophosphate (R03083, EC 4.2.3.4). Catalysed by 3-dehydroquinate synthase: SG2308.
Step 3: 3-Dehydroquinate => 3-Dehydroshikimate. 3-Dehydroquinate <=> 3-Dehydroshikimate + H2O (R03084, EC 4.2.1.10). Catalysed by 3-dehydroquinate dehydratase II: SG0154.
Step 4: 3-Dehydroshikimate => Shikimate. Shikimate + NADP+ <=> 3-Dehydroshikimate + NADPH + H+ (R02413, EC 1.1.1.25). Catalysed by shikimate dehydrogenase: SG2242.
Step 5: Shikimate => Shikimate 3-phosphate. ATP + Shikimate <=> ADP + Shikimate 3-phosphate (R02412, EC 2.7.1.71). Catalysed by shikimate kinase: SG0634, SG2309.
Step 6: Shikimate 3-phosphate => 5-O-(1-Carboxyvinyl)-3-phosphoshikimate. Phosphoenolpyruvate + Shikimate 3-phosphate <=> Orthophosphate + 5-O-(1-Carboxyvinyl)-3-phosphoshikimate (R03460, EC 2.5.1.19). Catalysed by 3-phosphoshikimate 1-carboxyvinyltransferase: SG0991.
Step 7: 5-O-(1-Carboxyvinyl)-3-phosphoshikimate => Chorismate. 5-O-(1-Carboxyvinyl)-3-phosphoshikimate <=> Chorismate + Orthophosphate (R01714, EC 4.2.3.5). Catalysed by chorismate synthase: SG1627.

Reaction sequence 5:
Step 1: Chorismate => Anthranilate. Chorismate + Ammonia <=> Anthranilate + Pyruvate + H2O (R00985, EC 4.1.3.27). Catalysed by anthranilate synthase component I: SG1402; anthranilate synthase component II: SG1401. Alternatively: Chorismate + L-Glutamine <=> Anthranilate + Pyruvate + L-Glutamate (R00986, EC 4.1.3.27). Catalysed by anthranilate synthase component I: SG1402; anthranilate synthase component II: SG1401.
Step 2: Anthranilate => N-(5-Phospho-D-ribosyl)anthranilate. N-(5-Phospho-D-ribosyl)anthranilate + Diphosphate <=> Anthranilate + 5-Phospho-alpha-D-ribose 1-diphosphate (R01073, EC 2.4.2.18). Catalysed by anthranilate phosphoribosyltransferase: SG1400.
Step 3: N-(5-Phospho-D-ribosyl)anthranilate <=> 1-(2-Carboxyphenylamino)-1-deoxy-D-ribulose 5-phosphate (R03509, EC 5.3.1.24). Catalysed by indole-3-glycerol phosphate synthase / phosphoribosylanthranilate isomerase: SG1399.
Step 4: 1-(2-Carboxyphenylamino)-1-deoxy-D-ribulose 5-phosphate => Indoleglycerol phosphate. 1-(2-Carboxyphenylamino)-1-deoxy-D-ribulose 5-phosphate <=> Indoleglycerol phosphate + CO2 + H2O (R03508, EC 4.1.1.48). Catalysed by indole-3-glycerol phosphate synthase / phosphoribosylanthranilate isomerase: SG1399.
Step 5: Indoleglycerol phosphate => L-Tryptophan. L-Serine + Indoleglycerol phosphate <=> L-Tryptophan + D-Glyceraldehyde 3-phosphate + H2O (R02722, EC 4.2.1.20). Catalysed by tryptophan synthase alpha chain: SG1397; tryptophan synthase beta chain: SG1398.

Reaction sequence 6:
Step 1: Glycerone phosphate <=> D-Glyceraldehyde 3-phosphate. D-Glyceraldehyde 3-phosphate <=> Glycerone phosphate (R01015, EC 5.3.1.1). Catalysed by triosephosphate isomerase (TIM): SG2176.
Step 2: D-Glyceraldehyde 3-phosphate <=> 3-Phospho-D-glyceroyl phosphate. D-Glyceraldehyde 3-phosphate + Orthophosphate + NAD+ <=> 3-Phospho-D-glyceroyl phosphate + NADH + H+ (R01061, EC 1.2.1.12). Catalysed by glyceraldehyde 3-phosphate dehydrogenase (phosphorylating): SG1347.
Step 3: 3-Phospho-D-glyceroyl phosphate <=> 3-Phospho-D-glycerate. ATP + 3-Phospho-D-glycerate <=> ADP + 3-Phospho-D-glyceroyl phosphate (R01512, EC 2.7.2.3). Catalysed by phosphoglycerate kinase: SG2015.
Step 4: 3-Phospho-D-glycerate <=> 2-Phospho-D-glycerate. 2-Phospho-D-glycerate <=> 3-Phospho-D-glycerate (R01518, EC 5.4.2.11). Catalysed by 2,3-bisphosphoglycerate-dependent phosphoglycerate mutase: SG0894.
Step 5: 2-Phospho-D-glycerate <=> Phosphoenolpyruvate. 2-Phospho-D-glycerate <=> Phosphoenolpyruvate + H2O (R00658, EC 4.2.1.11). Catalysed by enolase 1/2/3: SG0513.
Step 6: Phosphoenolpyruvate => Pyruvate. ATP + Pyruvate <=> ADP + Phosphoenolpyruvate (R00200, EC 2.7.1.40). Catalysed by pyruvate kinase: SG1268, SG1438.

Reaction sequence 7:
Step 1: D-Fructose 6-phosphate + D-Glyceraldehyde 3-phosphate <=> D-Erythrose 4-phosphate + D-Xylulose 5-phosphate (R01067, EC 2.2.1.1). Catalysed by transketolase: SG1715.
Step 2: D-Erythrose 4-phosphate + D-Fructose 6-phosphate <=> Sedoheptulose 7-phosphate + D-Glyceraldehyde 3-phosphate. Sedoheptulose 7-phosphate + D-Glyceraldehyde 3-phosphate <=> D-Erythrose 4-phosphate + D-Fructose 6-phosphate (R08575, EC 2.2.1.2). Catalysed by transaldolase: SG1714.
Step 3: Sedoheptulose 7-phosphate + D-Glyceraldehyde 3-phosphate <=> D-Ribose 5-phosphate + D-Xylulose 5-phosphate (R01641, EC 2.2.1.1). Catalysed by transketolase: SG1715.
Step 4: D-Xylulose 5-phosphate <=> D-Ribulose 5-phosphate. D-Ribulose 5-phosphate <=> D-Xylulose 5-phosphate (R01529, EC 5.1.3.1). Catalysed by ribulose-phosphate 3-epimerase: SG2305.
Step 5: D-Ribulose 5-phosphate <=> D-Ribose 5-phosphate. D-Ribose 5-phosphate <=> D-Ribulose 5-phosphate (R01056, EC 5.3.1.6). Catalysed by ribose 5-phosphate isomerase A: SG2010.

Reaction sequence 8:
Step 1: 3-Phospho-D-glycerate <=> 3-Phosphonooxypyruvate. 3-Phospho-D-glycerate + NAD+ <=> 3-Phosphonooxypyruvate + NADH + H+ (R01513, EC 1.1.1.95). Catalysed by D-3-phosphoglycerate dehydrogenase / 2-oxoglutarate reductase: SG2009.
Step 2: 3-Phosphonooxypyruvate <=> O-Phospho-L-serine. O-Phospho-L-serine + 2-Oxoglutarate <=> 3-Phosphonooxypyruvate + L-Glutamate (R04173, EC 2.6.1.52). Catalysed by phosphoserine aminotransferase: SG0990.
Step 3: O-Phospho-L-serine => L-Serine. O-Phospho-L-serine + H2O <=> L-Serine + Orthophosphate (R00582, EC 3.1.3.3). Catalysed by phosphoserine phosphatase: SG0398.

Reaction sequence 9:
Step 1: Chorismate <=> Prephenate (R01715, EC 5.4.99.5). Catalysed by chorismate mutase / prephenate dehydratase: SG0580; chorismate mutase / prephenate dehydrogenase: SG0579.
Step 2: Prephenate => Phenylpyruvate. Prephenate <=> Phenylpyruvate + H2O + CO2 (R01373, EC 4.2.1.51). Catalysed by chorismate mutase / prephenate dehydratase: SG0580.
Step 3: Phenylpyruvate => L-Phenylalanine. L-Phenylalanine + 2-Oxoglutarate <=> Phenylpyruvate + L-Glutamate (R00694, EC 2.6.1.1, 2.6.1.57, 2.6.1.9). Catalysed by aspartate aminotransferase: SG1006; histidinol-phosphate aminotransferase: SG1128; aromatic-amino-acid transaminase: SG2131.

Reaction sequence 10:
Step 1: Chorismate => Prephenate. Reaction R01715 (SG0580, SG0579), as in step 1 of reaction sequence 9.
Step 2: Prephenate => 3-(4-Hydroxyphenyl)pyruvate. Prephenate + NAD+ <=> 3-(4-Hydroxyphenyl)pyruvate + CO2 + NADH + H+ (R01728, EC 1.3.1.12). Catalysed by chorismate mutase / prephenate dehydrogenase: SG0579.
Step 3: 3-(4-Hydroxyphenyl)pyruvate => L-Tyrosine. L-Tyrosine + 2-Oxoglutarate <=> 3-(4-Hydroxyphenyl)pyruvate + L-Glutamate (R00734, EC 2.6.1.1, 2.6.1.57, 2.6.1.9). Catalysed by aspartate aminotransferase: SG1006; histidinol-phosphate aminotransferase: SG1128; aromatic-amino-acid transaminase: SG2131.

Reaction sequence 11:
Step 1: Oxaloacetate + Acetyl-CoA => Citrate. Citrate + CoA <=> Acetyl-CoA + H2O + Oxaloacetate (R00351, EC 2.3.3.1). Catalysed by citrate synthase: SG0871.
Step 2: Citrate => Isocitrate. Citrate <=> cis-Aconitate + H2O (R01325, EC 4.2.1.3). Catalysed by aconitate hydratase 2 / 2-methylisocitrate dehydratase: SG0477. Then: Isocitrate <=> cis-Aconitate + H2O (R01900, EC 4.2.1.3). Catalysed by aconitate hydratase 2 / 2-methylisocitrate dehydratase: SG0477. Alternatively: Citrate <=> Isocitrate (R01324, EC 4.2.1.3). Catalysed by aconitate hydratase 2 / 2-methylisocitrate dehydratase: SG0477.
Step 3: Isocitrate => 2-Oxoglutarate. Isocitrate + NADP+ <=> Oxalosuccinate + NADPH + H+ (R01899, EC 1.1.1.42). Catalysed by isocitrate dehydrogenase: SG0700. Then: Oxalosuccinate <=> 2-Oxoglutarate + CO2 (R00268, EC 1.1.1.42). Catalysed by isocitrate dehydrogenase: SG0700. Alternatively: Isocitrate + NADP+ <=> 2-Oxoglutarate + CO2 + NADPH + H+ (R00267, EC 1.1.1.42). Catalysed by isocitrate dehydrogenase: SG0700.

Reaction sequence 12:
Step 1: L-Glutamate => L-Glutamyl 5-phosphate. ATP + L-Glutamate <=> ADP + L-Glutamyl 5-phosphate (R00239, EC 2.7.2.11). Catalysed by glutamate 5-kinase: SG0600.
Step 2: L-Glutamyl 5-phosphate => L-Glutamate 5-semialdehyde. L-Glutamate 5-semialdehyde + Orthophosphate + NADP+ <=> L-Glutamyl 5-phosphate + NADPH + H+ (R03313, EC 1.2.1.41). Catalysed by glutamate-5-semialdehyde dehydrogenase: SG0601.
Step 3: L-Glutamate 5-semialdehyde => (S)-1-Pyrroline-5-carboxylate. L-Glutamate 5-semialdehyde <=> (S)-1-Pyrroline-5-carboxylate + H2O (R03314). Non-enzymatic.
Step 4: (S)-1-Pyrroline-5-carboxylate => L-Proline. L-Proline + NADP+ <=> (S)-1-Pyrroline-5-carboxylate + NADPH + H+ (R01251, EC 1.5.1.2). Catalysed by pyrroline-5-carboxylate reductase: SG2028.

Reaction sequence 13:
Step 1: L-Serine => O-Acetyl-L-serine. L-Serine + Acetyl-CoA <=> O-Acetyl-L-serine + CoA (R00586, EC 2.3.1.30). Catalysed by serine O-acetyltransferase: SG2183.
Step 2: O-Acetyl-L-serine + Hydrogen sulfide => L-Cysteine. O-Acetyl-L-serine + Hydrogen sulfide <=> L-Cysteine + Acetate (R00897, EC 2.5.1.47). Catalysed by cysteine synthase: SG1700.

Reaction sequence 14 (genes listed for only part of it):
Step 1: L-Aspartate => 4-Phospho-L-aspartate. Reaction R00480 (SG2147, SG0404), as in step 1 of reaction sequence 2.
Step 2: 4-Phospho-L-aspartate => L-Aspartate 4-semialdehyde. Reaction R02291 (SG2330), as in step 2 of reaction sequence 2.
Step 3: L-Aspartate 4-semialdehyde => (2S,4S)-4-Hydroxy-2,3,4,5-tetrahydrodipicolinate. L-Aspartate 4-semialdehyde + Pyruvate <=> (2S,4S)-4-Hydroxy-2,3,4,5-tetrahydrodipicolinate + H2O (R10147, EC 4.3.3.7). Catalysed by 4-hydroxy-tetrahydrodipicolinate synthase: SG1726.
Step 4: (2S,4S)-4-Hydroxy-2,3,4,5-tetrahydrodipicolinate => 2,3,4,5-Tetrahydrodipicolinate. 2,3,4,5-Tetrahydrodipicolinate + NAD+ + H2O <=> (2S,4S)-4-Hydroxy-2,3,4,5-tetrahydrodipicolinate + NADH + H+ (R04198, EC 1.17.1.8). Catalysed by 4-hydroxy-tetrahydrodipicolinate reductase: SG0418. Alternatively: 2,3,4,5-Tetrahydrodipicolinate + NADP+ + H2O <=> (2S,4S)-4-Hydroxy-2,3,4,5-tetrahydrodipicolinate + NADPH + H+ (R04199, EC 1.17.1.8). Catalysed by 4-hydroxy-tetrahydrodipicolinate reductase: SG0418.
Step 5: 2,3,4,5-Tetrahydrodipicolinate => N-Succinyl-2-L-amino-6-oxoheptanedioate. Succinyl-CoA + 2,3,4,5-Tetrahydrodipicolinate + H2O <=> CoA + N-Succinyl-2-L-amino-6-oxoheptanedioate (R04365, EC 2.3.1.117). Catalysed by 2,3,4,5-tetrahydropyridine-2,6-dicarboxylate N-succinyltransferase: SG1946.
Step 6: N-Succinyl-2-L-amino-6-oxoheptanedioate => N-Succinyl-LL-2,6-diaminoheptanedioate. Reaction R04475. No gene is listed for this step.
Step 7: N-Succinyl-LL-2,6-diaminoheptanedioate => LL-2,6-Diaminoheptanedioate. N-Succinyl-LL-2,6-diaminoheptanedioate + H2O <=> Succinate + LL-2,6-Diaminoheptanedioate (R02734, EC 3.5.1.18). Catalysed by succinyl-diaminopimelate desuccinylase: SG1718.
Step 8: LL-2,6-Diaminoheptanedioate <=> meso-2,6-Diaminoheptanedioate (R02735, EC 5.1.1.7). Catalysed by diaminopimelate epimerase: SG2346.
Step 9: meso-2,6-Diaminoheptanedioate => L-Lysine. meso-2,6-Diaminoheptanedioate <=> L-Lysine + CO2 (R00451, EC 4.1.1.20). Catalysed by diaminopimelate decarboxylase: SG1988, SGP1_0043.

Reaction sequence 15 (genes listed for only part of it):
Step 1: Pyruvate => (R)-2-Methylmalate. Reaction R07399. No gene is listed for this step.
Step 2: (R)-2-Methylmalate => 2-Methylmaleate. (R)-2-Methylmalate <=> 2-Methylmaleate + H2O (R03896, EC 4.2.1.35). Catalysed by 3-isopropylmalate/(R)-2-methylmalate dehydratase large subunit: SG0435; 3-isopropylmalate/(R)-2-methylmalate dehydratase small subunit: leuD (SG0434).
Step 3: 2-Methylmaleate => D-erythro-3-Methylmalate. 2-Methylmaleate + H2O <=> D-erythro-3-Methylmalate (R03898, EC 4.2.1.35). Catalysed by 3-isopropylmalate/(R)-2-methylmalate dehydratase large subunit: SG0435; 3-isopropylmalate/(R)-2-methylmalate dehydratase small subunit: leuD.
Step 4: D-erythro-3-Methylmalate => 2-Oxobutanoate. 2-Oxobutanoate + CO2 + NADH + H+ <=> D-erythro-3-Methylmalate + NAD+ (R00994, EC 1.1.1.85). Catalysed by 3-isopropylmalate dehydrogenase: 3-isopropylmalate dehydrogenase (SG0436).

Reaction sequence 16 (genes listed for only part of it):
Step 1: L-Methionine => S-Adenosyl-L-methionine. Orthophosphate + Diphosphate + S-Adenosyl-L-methionine <=> ATP + L-Methionine + H2O (R00177, EC 2.5.1.6). Catalysed by S-adenosylmethionine synthetase: SG2019.
Step 2: S-Adenosyl-L-methionine => S-Adenosyl-L-homocysteine. Reaction R10404. No gene is listed for this step.
Step 3: S-Adenosyl-L-homocysteine => S-Ribosyl-L-homocysteine. S-Adenosyl-L-homocysteine + H2O <=> S-Ribosyl-L-homocysteine + Adenine (R00194, EC 3.2.2.9). Catalysed by adenosylhomocysteine nucleosidase: SG0503.
Step 4: S-Ribosyl-L-homocysteine => L-Homocysteine. S-Ribosyl-L-homocysteine <=> (S)-4,5-Dihydroxypentane-2,3-dione + L-Homocysteine (R01291, EC 4.4.1.21). Catalysed by S-ribosylhomocysteine lyase: SG0542.
Step 5: L-Homocysteine => L-Cystathionine. Reaction R10305. No gene is listed for this step.
Step 6: L-Cystathionine => L-Cysteine. Reaction R01001. No gene is listed for this step.

Reaction sequence 17 (genes listed for only part of it):
Step 1: D-Ribulose 5-phosphate + Formaldehyde <=> D-arabino-Hex-3-ulose 6-phosphate. Reaction R05338. No gene is listed for this step.
Step 2: D-arabino-Hex-3-ulose 6-phosphate <=> D-Fructose 6-phosphate. Reaction R05339. No gene is listed for this step.
Step 3: D-Fructose 6-phosphate <=> D-Fructose 1,6-bisphosphate. ATP + D-Fructose 6-phosphate <=> ADP + D-Fructose 1,6-bisphosphate (R00756, EC 2.7.1.11). Catalysed by 6-phosphofructokinase 1: SG2178.
Step 4: D-Fructose 1,6-bisphosphate <=> D-Glyceraldehyde 3-phosphate. D-Fructose 1,6-bisphosphate <=> Glycerone phosphate + D-Glyceraldehyde 3-phosphate (R01068, EC 4.1.2.13). Catalysed by fructose-bisphosphate aldolase, class II: SG2014.

Reaction sequence 18 (genes listed for only part of it):
Step 1: Carbamoyl phosphate + L-Ornithine => L-Citrulline. Carbamoyl phosphate + L-Ornithine <=> Orthophosphate + L-Citrulline (R01398, EC 2.1.3.3). Catalysed by ornithine carbamoyltransferase: SG2113.
Step 2: L-Citrulline + L-Aspartate => N-(L-Arginino)succinate. Reaction R01954. No gene is listed for this step.
Step 3: N-(L-Arginino)succinate => L-Arginine + Fumarate. N-(L-Arginino)succinate <=> Fumarate + L-Arginine (R01086, EC 4.3.2.1). Catalysed by argininosuccinate lyase: SG2159.

Further reactions:
  N-Acetyl-L-glutamate => N-Acetyl-L-glutamate 5-phosphate. ATP + N-Acetyl-L-glutamate <=> ADP + N-Acetyl-L-glutamate 5-phosphate (R02649, EC 2.7.2.8). Catalysed by acetylglutamate kinase: SG2160.
  N-Acetyl-L-citrulline => L-Citrulline. N-Acetyl-L-citrulline + H2O <=> Acetate + L-Citrulline (R09107, EC 3.5.1.16). Catalysed by acetylornithine deacetylase: SG2161.
  L-Threonine => 2-Oxobutanoate. L-Threonine <=> 2-Oxobutanoate + Ammonia (R00996, EC 4.3.1.19). Catalysed by threonine dehydratase: threonine dehydratase (SG2393).
  N-Acetylornithine => L-Ornithine. N-Acetylornithine + H2O <=> Acetate + L-Ornithine (R00669, EC 3.5.1.16). Catalysed by acetylornithine deacetylase: SG2161.
  O-Phospho-L-homoserine => L-Threonine. O-Phospho-L-homoserine + H2O <=> L-Threonine + Orthophosphate (R01466, EC 4.2.3.1). Catalysed by threonine synthase: SG0406.
  Prephenate => L-Arogenate. Oxaloacetate + L-Arogenate <=> L-Aspartate + Prephenate (R01731, EC 2.6.1.57). Catalysed by aromatic-amino-acid transaminase: SG2131.
  L-Arogenate => L-Phenylalanine. L-Arogenate <=> L-Phenylalanine + H2O + CO2 (R00691, EC 4.2.1.51). Catalysed by chorismate mutase / prephenate dehydratase: SG0580.
  D-Ribose 5-phosphate => 5-Phospho-alpha-D-ribose 1-diphosphate. ATP + D-Ribose 5-phosphate <=> AMP + 5-Phospho-alpha-D-ribose 1-diphosphate (R01049, EC 2.7.6.1). Catalysed by ribose-phosphate pyrophosphokinase: SG1880.
  L-Aspartate 4-semialdehyde => L-2,4-Diaminobutanoate. L-Glutamate + L-Aspartate 4-semialdehyde <=> 2-Oxoglutarate + L-2,4-Diaminobutanoate (R06977, EC 2.6.1.76). Catalysed by diaminobutyrate-2-oxoglutarate transaminase: SGP1_0046.
  3-Methyl-2-oxobutanoic acid => alpha-Isopropylmalate. alpha-Isopropylmalate + CoA <=> Acetyl-CoA + 3-Methyl-2-oxobutanoic acid + H2O (R01213, EC 2.3.3.13). Catalysed by 2-isopropylmalate synthase: 2-isopropylmalate synthase (SG0437).
  alpha-Isopropylmalate => (2R,3S)-3-Isopropylmalate. (2R,3S)-3-Isopropylmalate <=> alpha-Isopropylmalate (R10170, EC 4.2.1.33). Catalysed by 3-isopropylmalate/(R)-2-methylmalate dehydratase large subunit: SG0435; 3-isopropylmalate/(R)-2-methylmalate dehydratase small subunit: leuD.
  (2R,3S)-3-Isopropylmalate => 4-Methyl-2-oxopentanoate. (2R,3S)-3-Isopropylmalate + NAD+ <=> 4-Methyl-2-oxopentanoate + CO2 + NADH + H+ (R10052, EC 1.1.1.85). Catalysed by 3-isopropylmalate dehydrogenase: 3-isopropylmalate dehydrogenase.
  L-Aspartate <=> Oxaloacetate. L-Aspartate + 2-Oxoglutarate <=> Oxaloacetate + L-Glutamate (R00355, EC 2.6.1.1). Catalysed by aspartate aminotransferase: SG1006.
  L-Aspartate => L-Asparagine. ATP + L-Aspartate + L-Glutamine + H2O <=> AMP + Diphosphate + L-Asparagine + L-Glutamate (R00578, EC 6.3.5.4). Catalysed by asparagine synthase (glutamine-hydrolysing): SG0813.
  L-Glutamate => L-Glutamine. ATP + L-Glutamate + Ammonia <=> ADP + Orthophosphate + L-Glutamine (R00253, EC 6.3.1.2). Catalysed by glutamine synthetase: SG1902, SG2230.
  L-Threonine <=> Glycine. L-Threonine <=> Glycine + Acetaldehyde (R00751, EC 4.1.2.48). Catalysed by threonine aldolase: SG1098.
  Glycine <=> L-Serine. 5,10-Methylenetetrahydrofolate + Glycine + H2O <=> Tetrahydrofolate + L-Serine (R00945, EC 2.1.2.1). Catalysed by glycine hydroxymethyltransferase: SG1775.
  L-Serine => Pyruvate. L-Serine <=> Pyruvate + Ammonia (R00220, EC 4.3.1.17, 4.3.1.19). Catalysed by L-serine dehydratase: SG1328; threonine dehydratase: threonine dehydratase.
  2-Oxoglutarate <=> L-Glutamate. L-Alanine + 2-Oxoglutarate <=> Pyruvate + L-Glutamate (R00258, EC 2.6.1.2). Catalysed by alanine-synthesizing transaminase: SG1602.
  (S)-1-Pyrroline-5-carboxylate => L-Proline. L-Proline + NAD+ <=> (S)-1-Pyrroline-5-carboxylate + NADH + H+ (R01248, EC 1.5.1.2). Catalysed by pyrroline-5-carboxylate reductase: SG2028.
  O-Phospho-L-serine => L-Cysteine. O-Phospho-L-serine + Hydrogen sulfide <=> L-Cysteine + Orthophosphate (R07274, EC 2.5.1.47). Catalysed by cysteine synthase: SG1700.
  O-Acetyl-L-serine => S-Sulfo-L-cysteine. O-Acetyl-L-serine + Thiosulfate <=> S-Sulfo-L-cysteine + Acetate (R03132, EC 2.5.1.144). Catalysed by S-sulfo-L-cysteine synthase (O-acetyl-L-serine-dependent): SG1705.
  L-Histidinol => L-Histidine. L-Histidinol + 2 NAD+ + H2O <=> L-Histidine + 2 NADH + 2 H+ (R01158, EC 1.1.1.23). Catalysed by histidinol dehydrogenase: SG1129.
  L-Leucine <=> 4-Methyl-2-oxopentanoate. L-Leucine + 2-Oxoglutarate <=> 4-Methyl-2-oxopentanoate + L-Glutamate (R01090, EC 2.6.1.42). Catalysed by branched-chain amino acid aminotransferase: SG2395.

The pathway described above: Biosynthesis of amino acids - Sodalis glossinidius
KEGG pathway sgl01230
Class: Pathway map

Modules complete in this genome:
  Valine/isoleucine biosynthesis, pyruvate => valine / 2-oxobutanoate => isoleucine (M00019)
  Serine biosynthesis, glycerate-3P => serine (M00020)
  Cysteine biosynthesis, serine => cysteine (M00021)
  Shikimate pathway, phosphoenolpyruvate + erythrose-4P => chorismate (M00022)
  Tryptophan biosynthesis, chorismate => tryptophan (M00023)
  Phenylalanine biosynthesis, chorismate => phenylpyruvate => phenylalanine (M00024)
  Tyrosine biosynthesis, chorismate => HPP => tyrosine (M00025)
  Histidine biosynthesis, PRPP => histidine (M00026)
  Citrate cycle, first carbon oxidation, oxaloacetate => 2-oxoglutarate (M00010)
  Glycolysis, core module involving three-carbon compounds (M00002)
  PRPP biosynthesis, ribose-5P => PRPP (M00005)
  Pentose phosphate pathway, non-oxidative phase, fructose-6P => ribose-5P (M00007)
  Proline biosynthesis, glutamate => proline (M00015)
  Methionine biosynthesis, aspartate => homoserine => methionine (M00017)
  Threonine biosynthesis, aspartate => homoserine => threonine (M00018)
  Isoleucine biosynthesis, threonine => 2-oxobutanoate => isoleucine (M00570)
  Leucine biosynthesis, 2-oxoisovalerate => 2-oxoisocaproate (M00432)
